Phosphatidylethanolamine Biosynthesis PE(24:0/22:2(13Z,16Z)) (SMP0131739, PW133407)

Organism: Mus musculus
Category: Metabolite Pathway / Metabolic
Propagated by homology from PW016732

Summary:
Phosphatidylethanolamines (PE) are a class of phospholipids that incorporate a phosphoric acid headgroup into a diacylglycerol backbone. They are the second most abundant phospholipid in eukaryotic cell membranes, and contrary to phosphatidylcholine, it is concentrated with phosphatidylserine in the cell membrane's inner leaflet. In Homo sapiens, there exist two phosphatidylethanolamine biosynthesis pathways. In the visualization, all enzymes that are dark green in colour are membrane-localized. The first pathway synthesizes phosphatidylethanolamine from ethanolamine via the Kennedy pathway. First, the cytosol-localized enzyme choline/ethanolamine kinase catalyzes the conversion of choline into phosphocholine. Second, choline-phosphate cytidylyltransferase, localized to the endoplasmic reticulum membrane, catalyzes the conversion of phosphocholine to CDP-choline. Last, choline/ethanolaminephosphotransferase catalyzes phosphatidylcholine biosynthesis from CDP-choline. It requires either magnesium or manganese ions as cofactors. Phosphatidylethanolamine is also synthesized from phosphatidylserine at the mitochondrial inner membrane by phosphatidylserine decarboxylase. Phosphatidylserine, itself, is synthesized using a base-exchange reaction with phosphatidylcholine. This reaction is catalyzed by phosphatidylserine synthase which is located in the endoplasmic reticulum membrane.

Reactions among these elements:
1. Ethanolamine + Adenosine triphosphate => O-Phosphoethanolamine + Adenosine diphosphate + Hydrogen Ion; catalyst: Choline/ethanolamine kinase (Chka)
2. Cytidine triphosphate + O-Phosphoethanolamine => Pyrophosphate + CDP-ethanolamine; catalyst: Ethanolamine-phosphate cytidylyltransferase (Pcyt2)
3. CDP-ethanolamine + DG(24:0/22:2(13Z,16Z)/0:0) => Cytidine monophosphate + PE(24:0/22:2(13Z,16Z)); catalyst: Choline/ethanolaminephosphotransferase
4. PC(24:0/22:2(13Z,16Z)) + L-Serine => Choline + PS(24:0/22:2(13Z,16Z)); catalyst: Phosphatidylserine synthase
5. PS(24:0/22:2(13Z,16Z)) => PE(24:0/22:2(13Z,16Z)) + Carbon dioxide; catalyst: Phosphatidylserine decarboxylase

Proteins:
Ethanolamine-phosphate cytidylyltransferase (Pcyt2, Q922E4)

Metabolites:
Adenosine diphosphate; Adenosine triphosphate; Carbon dioxide; CDP-ethanolamine; Choline; Cytidine monophosphate; Cytidine triphosphate; DG(24:0/22:2(13Z,16Z)/0:0); Ethanolamine; Hydrogen Ion; L-Serine; O-Phosphoethanolamine; PC(24:0/22:2(13Z,16Z)); PE(24:0/22:2(13Z,16Z)); Phosphatidylcholine; PS(24:0/22:2(13Z,16Z)); Pyrophosphate

References:
PMID 9714798, PMID 10706593, PMID 19468303, PMID 15489334, PMID 21183079, PMID 9516423